Pathway: ABC transporters - Salmonella enterica subsp. enterica serovar Gallinarum/pullorum RKS5078
KEGG pathway sel02010
Organism: Salmonella enterica subsp. enterica serovar Gallinarum/pullorum RKS5078 (Prokaryotes > Bacteria > Enterobacteria > Salmonella)
Projected from a reference pathway through KEGG orthologs, so not all of it need apply to this organism.
Class: Environmental Information Processing > Membrane transport

The ATP-binding cassette (ABC) transporters form one of the largest known protein families, and are widespread in bacteria, archaea, and eukaryotes. They couple ATP hydrolysis to active transport of a wide variety of substrates such as ions, sugars, lipids, sterols, peptides, proteins, and drugs. The structure of a prokaryotic ABC transporter usually consists of three components; typically two integral membrane proteins each having six transmembrane segments, two peripheral proteins that bind and hydrolyze ATP, and a periplasmic (or lipoprotein) substrate-binding protein. Many of the genes for the three components form operons as in fact observed in many bacterial and archaeal genomes. On the other hand, in a typical eukaryotic ABC transporter, the membrane spanning protein and the ATP-binding protein are fused, forming a multi-domain protein with the membrane-spanning domain (MSD) and the nucleotide-binding domain (NBD).

## Interactions and regulation (reference wiring, genes placed by orthology)
- Sulfate/Thiosulfate is linked to the complex of cysA + cysW + cysP (relation type not given).
- Orthophosphate is linked to the complex of pstB + pstA + pstC + pstS (relation type not given).
- L-Lysine/L-Arginine/L-Ornithine is linked to the complex of argT + hisQ + hisM + hisP (relation type not given).
- L-Glutamine is linked to the complex of glnQ + glnP + glnH (relation type not given).
- L-Histidine is linked to the complex of hisP + hisQ + hisM (relation type not given).
- L-Arginine is linked to the complex of artP + artQ + artM + artI + artJ/SPUL_4344 [artJ] (relation type not given).
- L-Glutamate/L-Aspartate is linked to the complex of gltL + gltJ + gltK + gltI (relation type not given).
- Spermidine/Putrescine is linked to the complex of potA + potB + potC + potD (relation type not given).
- Thiamine is linked to the complex of yabJ + yabK + tbpA (relation type not given).
- Molybdate is linked to the complex of modF + modC + modB + modA/SPUL_3147 [modA] (relation type not given).
- L-Cystine is linked to the complex of yecC + yecS + fliY (relation type not given).
- Lipoprotein is linked to the complex of ycfV + ycfU/ycfW (relation type not given).
- Putrescine is linked to the complex of potI + potG + potF + potH (relation type not given).
- 2-Aminoethylphosphonate is linked to the complex of phnV + phnT + phnS + phnU (relation type not given).
- Lipopolysaccharide is linked to the complex of yhbG + yjgQ + yjgP (relation type not given).
- Heme is linked to the complex of SPUL_3747 [ccmA] + SPUL_0638 [ccmB]/SPUL_3748 [ccmB] + SPUL_0639 [ccmC]/SPUL_3749 [ccmC] (relation type not given).
- Maltose/Maltodextrin is linked to the complex of malK + malG + malE (relation type not given).
- Betaine/Choline/L-Proline is linked to the complex of proV + proX (relation type not given).
- Betaine/Choline/L-Proline is linked to the complex of yehX/SPUL_1307 [opuA] + yehY group (yehY, yehW, SPUL_1308 [opuBD], SPUL_1310 [opuBD]) + yehZ/SPUL_1309 [opuC] (relation type not given).
- Galactose oligosaccharide/Cyclomaltodextrin/Maltodextrin is linked to malK (relation type not given).
- L-Valine/L-Leucine/L-Isoleucine is linked to the complex of livF + livG + livM + livH + livJ/livK (relation type not given).
- Mannitol/D-Sorbitol is linked to malK (relation type not given).
- D-Methionine is linked to the complex of abc/sfbB + yaeE/sfbC + yaeC/sfbA (relation type not given).
- Oligopeptide is linked to the complex of oppF + oppD + oppC + oppB + mppA/oppA (relation type not given).
- Dipeptide/Heme/5-Aminolevulinate is linked to the complex of dppF + dppD + dppC + dppB + dppA (relation type not given).
- alpha,alpha-Trehalose/Maltose is linked to malK (relation type not given).
- Glutathione is linked to the complex of yliA + yliD + yliC + yliB (relation type not given).
- Phospholipid is linked to the complex of yrbF + SPUL_3322 [mlaE] + yrbC + yrbD + yrbB (relation type not given).
- Vitamin B12 is linked to the complex of btuD + btuC + btuF (relation type not given).
- Coelichelin/Fe-enterobactin is linked to the complex of fepB + fepD + fepC + fepG (relation type not given).
- Fe(III)hydroxamate is linked to the complex of fhuD + fhuB + fhuC (relation type not given).
- Zinc cation is linked to the complex of znuC + zunB + znuA (relation type not given).
- Fe2+/Manganese is linked to the complex of sitB + sitD + sitC + sitA (relation type not given).
- Methyl beta-D-galactoside is linked to the complex of mglC + mglB (relation type not given).
- AI-2/D-Ribose/D-Xylose is linked to the complex of rbsC + rbsB (relation type not given).
- Cobalt ion is linked to the complex of cboQ + cbiM + cbiO + cbiN (relation type not given).
- Nickel is linked to the complex of cboQ + cbiM + cbiO (relation type not given).
- AI-2 is linked to the complex of ego + ydeZ + ydeY + yneA (relation type not given).
- Biotin is linked to the complex of SPUL_3075 [ecfT] + SPUL_3076 [ecfA1] + SPUL_3077 [ecfA2] (relation type not given).
- sn-Glycerol 3-phosphate is linked to the complex of ugpC + ugpE + ugpA + ugpB (relation type not given).

## Genes
- livG (SPUL_4017): high-affinity branched-chain amino acid transport ATP-binding protein [K01995]
- livF (SPUL_4018): high-affinity branched-chain amino acid transport ATP-binding protein [K01996]
- livH (SPUL_4015): high-affinity branched-chain amino acid transport system permease protein [K01997]
- livM (SPUL_4016): high-affinity branched-chain amino acid transport system permease protein [K01998]
- livJ (SPUL_4010): leu/ile/val/thr-binding protein [K01999]
- livK (SPUL_4014): leucine-specific binding protein [K01999]
- proV (SPUL_2806): glycine betaine/l-proline transport ATP-binding protein [K02000; EC 7.6.2.9]
- proX (SPUL_2808): glycine betaine-binding periplasmic protein precursor [K02002]
- cbiO (SPUL_0880): putative cobalt transport ATP-binding protein [K02006]
- cbiM (SPUL_0877): cobalamin biosynthesis protein [K02007]
- cboQ (SPUL_0879): putative cobalt transport protein [K02008]
- cbiN (SPUL_0878): putative cobalt transport protein CbiN [K02009]
- modC (SPUL_2193): molybdenum transport ATP-binding protein ModC [K02017; EC 7.3.2.5]
- modB (SPUL_2194): molybdenum transport system permease protein ModB [K02018]
- modA (SPUL_2195): molybdate-binding periplasmic protein precursor [K02020]
- SPUL_3147: hypothetical protein [K02020]
- pstB (SPUL_3716): phosphate transport ATP-binding protein [K02036; EC 7.3.2.1]
- pstC (SPUL_3714): phosphate transport system permease protein [K02037]
- pstA (SPUL_3715): phosphate transport system permease protein [K02038]
- pstS (SPUL_3713): periplasmic phosphate-binding protein [K02040]
- cysA (SPUL_0439): sulfate transport ATP-binding protein CysA [K02045; EC 7.3.2.3]
- cysW (SPUL_0438): sulfate transport system permease protein CysW [K02047]
- cysP (SPUL_0436): thiosulfate-binding protein precursor [K02048]
- yabJ (SPUL_0111): putative ABC transporter [K02062; EC 7.6.2.15]
- yabK (SPUL_0112): putative ABC transporter integral membrane protein [K02063]
- tbpA (SPUL_0113): thiamine-binding periplasmic protein precursor [K02064]
- yrbF (SPUL_3323): putative ABC-transport protein, ATP-binding component [K02065]
- SPUL_3322: hypothetical protein [K02066]
- yrbD (SPUL_3321): putative exported protein [K02067]
- abc (SPUL_0267): putative ABC transporter ATP-binding protein [K02071]
- sfbB (SPUL_2448): ABC transporter ATP-binding protein [K02071]
- yaeE (SPUL_0266): putative ABC transporter permease protein [K02072]
- sfbC (SPUL_2447): ABC transporter integral membrane protein [K02072]
- yaeC (SPUL_0265): putative lipoprotein precursor [K02073]
- sfbA (SPUL_2449): lipoprotein [K02073]
- SPUL_3747: cytochrome C biogenesis ATP-binding export protein (heme exporter protein A) [K02193; EC 7.6.2.5]
- SPUL_0638: heme exporter protein B (cytochrome C-type biogenesis protein) [K02194]
- SPUL_3748: heme exporter protein B (cytochrome C-type biogenesis protein) [K02194]
- SPUL_0639: heme exporter protein C2 [K02195]
- SPUL_3749: heme exporter protein C2 [K02195]
- SPUL_0640: heme exporter protein D2 [K02196]
- SPUL_3750: heme exporter protein D2 [K02196]
- fliY (SPUL_1842): cystine-binding periplasmic protein (FliY) [K02424]
- ybjZ (SPUL_2063): conserved hypothetical ABC transporter [K05685; EC 7.6.2.-]
- modF (SPUL_2198): putative molybdenum transport ATP-binding protein ModF (photorepair protein PhrA) [K05776]
- ugpB (SPUL_4022): glycerol-3-phosphate-binding periplasmic protein [K05813]
- ugpA (SPUL_4023): glycerol-3-phosphate transport system permease protein [K05814]
- ugpE (SPUL_4024): sn-Glycerol-3-phosphate transport system permease protein [K05815]
- ugpC (SPUL_4025): sn-Glycerol-3-phosphate transport ATP-binding protein [K05816; EC 7.6.2.10]
- yehZ (SPUL_0726): putative periplasmic protein [K05845]
- SPUL_1309: putative ABC transporter periplasmic binding protein [K05845]
- yehY (SPUL_0727): putative permease transmembrane component [K05846]
- yehW (SPUL_0729): putative permease transmembrane component [K05846]
- SPUL_1308: putative ABC transporter membrane protein [K05846]
- SPUL_1310: putative ABC transporter membrane protein [K05846]
- yehX (SPUL_0728): ABC transporter ATP-binding protein [K05847; EC 7.6.2.9]
- SPUL_1307: putative ABC transporter ATP/GTP-binding protein [K05847; EC 7.6.2.9]
- btuC (SPUL_1156): vitamin B12 transport system permease [K06073]
- btuD (SPUL_1158): vitamin B12 ABC transport ATP-binding protein [K06074; EC 7.6.2.8]
- yojI (SPUL_0628): putative ABC transporter ATP-binding protein [K06159]
- rbsD (SPUL_3686): high affinity ribose transport protein RbsD [K06726; EC 5.4.99.62]
- btuF (SPUL_0225): cobalamin periplasmic binding protein [K06858]
- yhbG (SPUL_3329): putative ABC transport protein, ATP-binding component [K06861; EC 7.5.2.5]
- yjgP (SPUL_4455): putative inner membrane protein [K07091]
- yrbB (SPUL_3319): putative anti-sigma factor antagonist [K07122]
- yrbC (SPUL_3320): putative exported protein [K07323]
- ycfU (SPUL_1019): ABC transporter integral membrane subunit [K09808]
- ycfW (SPUL_1021): ABC transporter integral membrane subunit [K09808]
- ycfV (SPUL_1020): ABC transporter ATP-binding subunit [K09810; EC 7.6.2.-]
- ftsX (SPUL_4008): cell division protein [K09811]
- ftsE (SPUL_4007): cell division ATP-binding protein FtsE [K09812]
- znuA (SPUL_1775): high-affinity zinc uptake system periplasmic binding protein [K09815]
- zunB (SPUL_1777): high-affinity zinc uptake system membrane protein [K09816]
- znuC (SPUL_1776): high-affinity zinc uptake system ATP-binding protein [K09817; EC 7.2.2.20]
- artJ (SPUL_2081): arginine-binding periplasmic protein 2 precursor [K09996]
- SPUL_4344: putative arginine-binding periplasmic protein [K09996]
- artI (SPUL_2078): arginine-binding periplasmic protein 1 precursor [K09997]
- artM (SPUL_2080): arginine transport system permease protein ArtM [K09998]
- artQ (SPUL_2079): arginine transport system permease protein ArtQ [K09999]
- artP (SPUL_2077): arginine transport ATP-binding protein ArtP [K10000; EC 7.4.2.1]
- gltI (SPUL_2295): ABC transporter periplasmic binding protein [K10001]
- gltK (SPUL_2297): glutamate/aspartate transport system permease protein GltK [K10002]
- gltJ (SPUL_2296): glutamate/aspartate transport system permease protein GltJ [K10003]
- gltL (SPUL_2298): glutamate/aspartate transport ATP-binding protein GltL [K10004; EC 7.4.2.1]
- yecS (SPUL_1840): putative ABC transporter membrane protein [K10009]
- yecC (SPUL_1839): putative ABC-transport ATP-binding protein [K10010; EC 7.4.2.1]
- argT (SPUL_0531): lysine-arginine-ornithine-binding periplasmic protein precursor [K10013]
- hisM (SPUL_0534): histidine transport system permease [K10015]
- hisQ (SPUL_0533): histidine transport system permease protein [K10016]
- hisP (SPUL_0535): histidine transport ATP-binding protein [K10017; EC 7.4.2.1]
- glnH (SPUL_2144): glutamine-binding periplasmic protein precursor [K10036]
- glnP (SPUL_2145): glutamine transport system permease protein GlnP [K10037]
- glnQ (SPUL_2146): glutamine transport ATP-binding protein GlnQ [K10038; EC 7.4.2.1]
- malE (SPUL_4219): periplasmic maltose-binding protein [K10108]
- malG (SPUL_4216): maltose transport inner membrane protein [K10110]
- malK (SPUL_4220): maltose/maltodextrin transport ATP-binding protein [K10111; EC 7.5.2.-]
- rbsB (SPUL_3683): D-ribose-binding periplasmic protein [K10439]
- rbsC (SPUL_3684): high affinity ribose transport protein [K10440]
- mglB (SPUL_0699): D-galactose-binding periplasmic protein precursor [K10540]
- mglC (SPUL_0701): galactoside transport system permease protein MglC [K10541]
- yneA (SPUL_3586): putative ABC transport protein, solute-binding component [K10555]
- ydeY (SPUL_3588): putative ABC transporter permease protein [K10556]
- ydeZ (SPUL_3587): putative ABC transporter, membrane component [K10557]
- ego (SPUL_3589): putative ABC transporter ATP-binding protein [K10558]
- oppF (SPUL_1556): oligopeptide transport ATP-binding protein (OppF) [K10823]
- fhuC (SPUL_0209): ferrichrome transport ATP-binding protein FhuC [K10829; EC 7.2.2.16]
- potD (SPUL_1024): spermidine/putrescine-binding periplasmic protein precursor [K11069]
- potC (SPUL_1025): spermidine/putrescine transport system permease protein PotC [K11070]
- potB (SPUL_1029): spermidine/putrescine transport system permease protein PotB [K11071]
- potA (SPUL_1030): spermidine/putrescine transport ATP-binding protein PotA (ABC superfamily) [K11072; EC 7.6.2.11]
- potF (SPUL_2091): putrescine-binding periplasmic protein precursor [K11073]
- potI (SPUL_2088): putrescine transport system permease protein PotI [K11074]
- potH (SPUL_2089): putrescine transport system permease protein PotH [K11075]
- potG (SPUL_2090): putrescine transport ATP-binding protein PotG [K11076; EC 7.6.2.16]
- phnS (SPUL_2538): putative periplasmic binding component of 2-aminoethylphosphonate transporter [K11081]
- phnV (SPUL_2541): putative membrane component of 2-aminoethylphosphonate transporter [K11082]
- phnU (SPUL_2540): putative membrane component of 2-aminoethylphosphonate transporter [K11083]
- phnT (SPUL_2539): putative ATP-binding component of 2-aminoethylphosphonate transporter [K11084]
- msbA (SPUL_2023): putative transport ATP-binding protein MsbA [K11085; EC 7.5.2.6]
- sitA (SPUL_2858): Iron transport protein, periplasmic-binding protein [K11604]
- sitC (SPUL_2860): Iron transport protein, inner membrane component [K11605]
- sitD (SPUL_2861): Iron transport protein, inner membrane component [K11606]
- sitB (SPUL_2859): Iron transport protein, ATP-binding component [K11607]
- yjgQ (SPUL_4456): putative inner membrane protein [K11720]
- dppA (SPUL_3937): periplasmic dipeptide transport protein precursor [K12368]
- dppB (SPUL_3939): dipeptide transport system permease protein DppB [K12369]
- dppC (SPUL_3940): dipeptide transport system permease protein DppC [K12370]
- dppD (SPUL_3941): dipeptide transport ATP-binding protein DppD [K12371]
- dppF (SPUL_3942): dipeptide transport ATP-binding protein DppF [K12372]
- SPUL_2758: putative type I secretion protein, ATP-binding protein [K12541]
- SPUL_4254: putative type-1 secretion protein [K12541]
- yliB (SPUL_2122): putative ABC transporter periplasmic binding protein [K13889]
- yliC (SPUL_2121): putative ABC transporter permease protein [K13890]
- yliD (SPUL_2120): putative ABC transporter permease protein [K13891]
- yliA (SPUL_2123): putative ABC transporter ATP-binding protein [K13892]
- yejA (SPUL_0669): putative transport system periplasmic binding protein [K13893]
- yejB (SPUL_0668): putative binding-protein-dependent transporter [K13894]
- yejE (SPUL_0667): putative binding-protein-dependent transporter [K13895]
- yejF (SPUL_0666): putative ABC-transporter ATP-binding protein [K13896]
- mppA (SPUL_1487): periplasmic murein peptide-binding protein MppA [K15580]
- oppA (SPUL_1560): periplasmic oligopeptide-binding protein precursor (OppA) [K15580]
- oppB (SPUL_1559): oligopeptide transport system permease protein (OppB) [K15581]
- oppC (SPUL_1558): oligopeptide transport system permease protein (OppC) [K15582]
- oppD (SPUL_1557): oligopeptide transport ATP-binding protein (OppD) [K15583]
- cydC (SPUL_2052): transport ATP-binding protein CydC [K16012]
- cydD (SPUL_2051): transport ATP-binding protein CydD [K16013]
- SPUL_3075: hypothetical protein [K16785]
- SPUL_3076: putative ABC-transport protein, ATP-binding component [K16786; EC 7.-.-.-]
- SPUL_3077: putative ABC-transport protein, ATP-binding component [K16787; EC 7.-.-.-]
- mdlA (SPUL_2504): putative ABC transporter ATP-binding membrane protein [K18889]
- mdlB (SPUL_2503): putative ABC transporter ATP-binding membrane protein [K18890]
- iroC (SPUL_2766): putative ABC transporter protein [K18895]
- sapA (SPUL_1500): peptide transport periplasmic protein SapA precursor [K19226]
- sapB (SPUL_1501): peptide transport system permease protein SapB [K19227]
- sapC (SPUL_1502): peptide transport system permease protein SapC [K19228]
- sapD (SPUL_1503): peptide transport system ATP-binding protein SapD [K19229]
- sapF (SPUL_1504): peptide transport system ATP-binding protein SapF [K19230]
- sbp (SPUL_3601): periplasmic sulfate binding protein [K23163]
- fepB (SPUL_2372): ferrienterobactin-binding periplasmic protein precursor [K23185]
- fepD (SPUL_2374): ferric enterobactin transport protein FepD [K23186]
- fepG (SPUL_2375): ferric enterobactin transport protein FepG [K23187]
- fepC (SPUL_2376): ferric enterobactin transport ATP-binding protein FepC [K23188; EC 7.2.2.17, 7.2.2.-]
- fhuD (SPUL_0210): ferrichrome-binding periplasmic protein precursor [K23227]
- fhuB (SPUL_0211): ferrichrome transport protein FhuB precursor [K23228]
